One subsystem of 1415775.6 (emmamglass/PATHGENN), a genome-scale metabolic model of Clostridium baratii str. Sullivan: 4 reactions and 8 genes.
The model file names no subsystems; reactions are grouped by the subsystem or pathway that their identifiers have in BiGG, VMH, KEGG or MetaCyc, so a group may be only a fragment of its pathway.
Identifiers like cbv:U729_2825 are KEGG genes, often of other species, which seem to stand in for this genome's matching genes.

- ATP + Acetate <=> ADP + Acetylphosphate in the cytosol. Acetate Kinase (Ec:2.7.2.1) (EC 2.7.2.15), encoded by cbv:U729_2825 or cbv:U729_262.
- Phosphate + Acetyl-CoA <=> CoA + Acetylphosphate in the cytosol. Acetyl-Coa:Phosphate Acetyltransferase (EC 2.3.1.8), encoded by cbv:U729_2826 or cdrk:B9W14_22515 or rtg:NCTC13098_06494.
- 3-Sulfinoalanine + H+ => Hypotaurine + CO2 in the cytosol. 3-Sulfino-L-alanine carboxy-lyase (EC 4.1.1.15, 4.1.1.29), encoded by cbv:U729_927 or cbv:U729_925 or vni:VIBNI_A2557.
- L-Cysteate + H+ => CO2 + Taurine in the cytosol. 3-Sulfo-L-Alanine Carboxy-Lyase (Taurine-Forming) (EC 4.1.1.-, 4.1.1.15, 4.1.1.29), encoded by cbv:U729_927 or cbv:U729_925 or vni:VIBNI_A2557.

Genes: cbv:U729_2825, cbv:U729_262, cbv:U729_2826, cdrk:B9W14_22515, rtg:NCTC13098_06494, cbv:U729_927, cbv:U729_925, vni:VIBNI_A2557

Subsystem: Taurine and hypotaurine metabolism